MegaModel for ASV00041;seqs=738577;samples=964 from 1 members (ModelSEED/MicrobiomeNotebooks): Arginine and proline metabolism
Organism: an organism or community that the file does not name
21 reactions and 24 genes.
The model file names no subsystems; reactions are grouped by the subsystem or pathway that their identifiers have in BiGG, VMH, KEGG or MetaCyc, so a group may be only a fragment of its pathway.

- N(2)-acetyl-L-ornithine + 2-Oxoglutarate <-> 2-acetamido-5-oxopentanoate + L-glutamate in the cytosol. acetylornithine transaminase (EC 2.6.1.11), encoded by C8D73_RS07745 or C8D73_RS00140.
- 2-acetamido-5-oxopentanoate + NADP+ + phosphate <-> N-acetyl-L-gamma-glutamyl phosphate(3-) + H+ + NADPH in the cytosol. N-acetyl-g-glutamyl-phosphate reductase (EC 1.2.1.38), encoded by C8D73_RS07730.
- Acetyl-CoA + L-glutamate -> N-acetyl-L-glutamate(2-) + CoA + H+ in the cytosol. N-acetylglutamate synthase (EC 2.3.1.1), encoded by C8D73_RS07735.
- N-acetyl-L-glutamate(2-) + ATP -> N-acetyl-L-gamma-glutamyl phosphate(3-) + ADP in the cytosol. acetylglutamate kinase (EC 2.7.2.8), encoded by C8D73_RS07740.
- ATP + L-glutamate -> ADP + L-Glutamate 5-phosphate in the cytosol. glutamate 5-kinase (EC 2.7.2.11), encoded by C8D73_RS03685.
- L-Glutamate 5-phosphate + H+ + NADPH <-> L-Glutamate 5-semialdehyde + NADP+ + phosphate in the cytosol. Glutamate-5-semialdehyde dehydrogenase, reversible (EC 1.2.1.41), encoded by C8D73_RS03680.
- L-Glutamate 5-semialdehyde -> 1-Pyrroline-5-carboxylate + H2O + H+ in the cytosol. L-Glutamate 5-Semialdehyde Dehydratase (Spontaneous), no gene assigned.
- NADP+ + L-proline <-> 1-Pyrroline-5-carboxylate + 2 H+ + NADPH in the cytosol. L-ProlineNADP+ 5-oxidoreductase (EC 1.5.1.2), encoded by C8D73_RS01610.
- S-Adenosyl-L-methionine + H+ -> S-Adenosylmethioninamine + CO2 in the cytosol. Adenosylmethionine Decarboxylase (EC 4.1.1.50), encoded by C8D73_RS02680.
- S-Adenosylmethioninamine + Putrescine -> 5-Methylthioadenosine + H+ + Spermidine in the cytosol. Spermidine Synthase (EC 2.5.1.16), encoded by C8D73_RS02675.
- 5-Methylthioadenosine + phosphate -> 5-Methylthio-5-deoxy-D-ribose 1-phosphate + Adenine in the cytosol. 5-Methylthioadenosine Phosphorylase (EC 2.4.2.28), encoded by C8D73_RS00465.
- 5-Methylthio-5-deoxy-D-ribose 1-phosphate <-> 5-Methylthio-5-deoxy-D-ribulose 1-phosphate in the cytosol. 5-Methylthioribose-1-Phosphate Isomerase (EC 5.3.1.23), encoded by C8D73_RS00460.
- 4-Guanidinobutanamide + H2O -> 4-Guanidinobutanoate + Ammonium in the cytosol. amidase (EC 3.5.1.4), encoded by C8D73_RS10190.
- 2 ATP + L-glutamine + H2O + Bicarbonate -> 2 ADP + Carbamoyl phosphate + L-glutamate + 2 H+ + phosphate in the cytosol. Carbamoyl-Phosphate Synthase (Glutamine-Hydrolysing) (EC 6.3.5.5), encoded by C8D73_RS06400 and C8D73_RS06395.
- Ornithine + Carbamoyl phosphate <-> L-citrulline + H+ + phosphate in the cytosol. ornithine carbamoyltransferase (EC 2.1.3.3), encoded by C8D73_RS07750.
- L-citrulline + L-aspartate + ATP -> AMP + N(omega)-(L-Arginino)succinate + H+ + Diphosphate in the cytosol. Argininosuccinate Synthase (EC 6.3.4.5), encoded by C8D73_RS07755.
- N(omega)-(L-Arginino)succinate <-> L-arginine + Fumarate in the cytosol. Argininosuccinate Lyase (EC 4.3.2.1), encoded by C8D73_RS07760.
- L-arginine + H+ -> agmatinium(2+) + CO2 in the cytosol. arginine decarboxylase (EC 4.1.1.19), encoded by C8D73_RS04075 or C8D73_RS10510.
- erythro-4-hydroxy-L-glutamate(1-) + 2-Oxoglutarate -> 4-hydroxy-2-oxoglutarate(2-) + L-glutamate in the cytosol. L-Erythro-4-Hydroxyglutamate:2-Oxoglutarate Aminotransferase (EC 2.6.1.1), encoded by C8D73_RS01210 or C8D73_RS02350 or C8D73_RS06580 or C8D73_RS01015.
- H+ + Ornithine -> Putrescine + CO2 in the cytosol. Ornithine Decarboxylase (EC 4.1.1.17), encoded by C8D73_RS04075.
- NAD+ + L-proline -> 1-Pyrroline-5-carboxylate + 2 H+ + NADH in the cytosol. L-ProlineNAD+ 5-Oxidoreductase (EC 1.5.1.2, 1.5.99.8), encoded by C8D73_RS01610.

Genes: C8D73_RS07740, C8D73_RS07735, C8D73_RS07745, C8D73_RS00140, C8D73_RS02680, C8D73_RS07730, C8D73_RS10190, C8D73_RS04075, C8D73_RS10510, C8D73_RS07760, C8D73_RS07755, C8D73_RS06400, C8D73_RS06395, C8D73_RS01210, C8D73_RS02350, C8D73_RS06580, C8D73_RS01015, C8D73_RS03680, C8D73_RS03685, C8D73_RS00465, C8D73_RS00460, C8D73_RS07750, C8D73_RS01610, C8D73_RS02675